C_beijerinckii_791 (DriesClose/Validation-PaRMMoSaHN): acetoacetate degradation (to acetyl CoA)
Organism: an organism or community that the file does not name
3 reactions and 8 genes.

reaction | equation | compartment | EC | gene rule | PMID
Acetyl-CoA:acetyl-CoA C-acetyltransferase | 2 Acetyl-CoA ⇌ CoA + Acetoacetyl-CoA | cytosol | 2.3.1.16, 2.3.1.9 | HFBJIN_02335 or HFBJIN_18645 | -
Butanoyl-CoA:acetoacetate CoA-transferase | Butyryl-CoA + Acetoacetate ⇌ Acetoacetyl-CoA + Butyrate | cytosol | 2.8.3.9 | (HFBJIN_13680 or HFBJIN_15120 or HFBJIN_19625) and (HFBJIN_13685 or HFBJIN_15125 or HFBJIN_19620) | -
butanoyl-CoA:acetyl-CoA C-butanoyltransferase | Acetyl-CoA + Butyryl-CoA ⇌ CoA + 3-Oxohexanoyl-CoA | cytosol | 2.3.1.9, 2.3.1.16 | HFBJIN_02335 or HFBJIN_18645 | -

Genes: HFBJIN_02335, HFBJIN_18645, HFBJIN_13680, HFBJIN_15120, HFBJIN_19625, HFBJIN_13685, HFBJIN_15125, HFBJIN_19620